One subsystem of GCA_900200035.1 (dienerlab/2026_strain_course), a genome-scale metabolic model of an organism or community that the file does not name: 4 reactions and 5 genes.

1. D-arabinose-5-phosphate aldose-ketose-isomerase, EC 5.3.1.13
   D-Arabinose5-phosphate <-> D-Ribulose5-phosphate  (cytosol)
   Genes: FZTC01000012_1_111 or FZTC01000045_1_82
   KEGG R01530; MetaNetX MNXR95132

2. phosphoenolpyruvate:D-arabinose-5-phosphate C-(1-carboxyvinyl)transferase (phosphate-hydrolysing, 2-carboxy-2-oxoethyl-forming), EC 2.5.1.55
   H2O + Phosphoenolpyruvate + D-Arabinose5-phosphate -> Phosphate + 3-Deoxy-D-manno-octulosonate8-phosphate  (cytosol)
   Genes: FZTC01000020_1_22
   MetaNetX MNXR100934

3. 3-Deoxy-D-manno-octulosonate-8-phosphate 8-phosphohydrolase, EC 3.1.3.45
   H2O + 3-Deoxy-D-manno-octulosonate8-phosphate -> Phosphate + KDO  (cytosol)
   Genes: FZTC01000045_1_83
   MetaNetX MNXR108110

4. CTP:3-deoxy-D-manno-octulosonate cytidylyltransferase, EC 2.7.7.38
   CTP + KDO -> PPi + H+ + CMP-KDO  (cytosol)
   Genes: FZTC01000015_1_888
   KEGG R03351; MetaNetX MNXR108111

Subsystem: CMP-3-deoxy-D-manno-octulosonate biosynthesis